D-Glutamine and D-glutamate metabolism in [Subdoligranulum] sp. CAG:314 & CIM:MAG 76 (metagenomic species pangenome msp_0555)
Subsystem of Gut microbiome atlas model msp_0555, a genome-scale metabolic model of [Subdoligranulum] sp. CAG:314 & CIM:MAG 76 (metagenomic species pangenome msp_0555). It holds 4 reactions.
The model file names no subsystems; reactions are grouped by the subsystem or pathway that their identifiers have in BiGG, VMH, KEGG or MetaCyc, so a group may be only a fragment of its pathway.

- L-Glutamate ⇌ D-Glutamate in the cytosol. L-Glutamate racemase (EC 5.1.1.3), no gene assigned.
- ATP + D-Glutamate + UDP-N-acetylmuramoyl-L-alanine → ADP + Phosphate + H+ + UDP-N-acetylmuramoyl-L-alanyl-D-glutamate in the cytosol. UDP-N-acetylmuramoyl-L-alanine:D-glutamate ligase(ADP-forming) (EC 6.3.2.9), no gene assigned.
- H2O + D-Glutamine → NH3 + D-Glutamate in the cytosol. D-Glutamine amidohydrolase (EC 3.5.1.2, 3.5.1.35, 3.5.1.38), no gene assigned.
- ATP + L-Alanine + UDP-MurNAc → ADP + Phosphate + H+ + UDP-N-acetylmuramoyl-L-alanine in the cytosol. UDP-N-acetylmuramate:L-alanine ligase (ADP-forming) (EC 6.3.2.8), no gene assigned.